One subsystem of Generated by homology with MetaCyc database (JunGeng/Microbiota-D3), a genome-scale metabolic model of Acidaminococcus intestini: 3 reactions and 5 genes.

1. (S)-2-aceto-2-hydroxybutanoate synthase;acetohydroxybutanoate synthase;pyruvate:2-oxobutanoate acetaldehydetransferase (decarboxylating), EC 2.2.1.6
   2-oxobutanoate + H+ + pyruvate → (S)-2-aceto-2-hydroxybutanoate + CO2  (system)
   Genes: NQ562_RS01470 [WP_009015136.1] or ilvN [WP_009016370.1] or ilvB [WP_014128024.1]

2. (R)-2,3-dihydroxy-3-methylpentanoate isomeroreductase;(R)-2,3-dihydroxy-3-methylpentanoate:NADP+ oxidoreductase (isomerizing), EC 1.1.1.86
   (S)-2-aceto-2-hydroxybutanoate + NADPH + H+ → (R)-2,3-dihydroxy-3-methylpentanoate + NADP+  (system)
   Genes: ilvC [WP_009016368.1]

3. 2,3-dihydroxy-3-methylvalerate hydro-lyase;(R)-2,3-dihydroxy-3-methylpentanoate dehydratase;dihydroxy-acid dehydratase, EC 4.2.1.9
   (R)-2,3-dihydroxy-3-methylpentanoate → (S)-3-methyl-2-oxopentanoate + H2O  (system)
   Genes: ilvD [WP_009015163.1] or ilvD [WP_009016365.1] or ilvD [WP_014128704.1]

Subsystem: L-isoleucine biosynthesis III